One subsystem of NT5021 (franciscozorrilla/melanie_screen_GEMs), a genome-scale metabolic model of an organism or community that the file does not name: 5 reactions.
The model file names no subsystems; reactions are grouped by the subsystem or pathway that their identifiers have in BiGG, VMH, KEGG or MetaCyc, so a group may be only a fragment of its pathway.

- NAD+ + Benzyl alcohol <-> H+ + NADH + Benzaldehyde in the cytosol. Benzyl alcohol dehydrogenase (EC 1.1.1.90), no gene assigned.
- H2O + NAD+ + Benzaldehyde -> 2 H+ + NADH + Benzoate in the cytosol. Benzaldehyde dehydrogenase (EC 1.2.1.29), no gene assigned.
- P-Cresol [periplasm] <-> P-Cresol [extracellular space]. P-cresol transport vis diffusion (extra-organism to periplasm), no gene assigned.
- H2O + P-Cresol + 2 Periplasmic cytochromes c type oxidized -> 2 H+ + 4-Hydroxy-benzyl alcohol + 2 Periplasmic cytochromes c type - reduced in the periplasm. P-cresol methylhydroxylase (membrane bound, enzyme), no gene assigned.
- Menaquinone 8 [cytosol] + 4-Hydroxy-benzyl alcohol [periplasm] -> Menaquinol 8 [cytosol] + 4-Hydroxybenzaldehyde [periplasm]. P-cresol methylhydroxylase / 4-hydroxybenzyl alcohol dehydrogenase(membrane bound, enzyme), no gene assigned.

Subsystem: Aromatic Compound degradation